One subsystem of SRR9275015.asm1 (Gibbons-Lab/2021_microbiome_course_data), a genome-scale metabolic model of an organism or community that the file does not name: 26 reactions and 10 genes.
The model file names no subsystems; reactions are grouped by the subsystem or pathway that their identifiers have in BiGG, VMH, KEGG or MetaCyc, so a group may be only a fragment of its pathway.

- D-Alanyl-D-alanine + H2O → 2 D-Alanine in the cytosol. D-alanine-D-alanine dipeptidase (EC 3.4.13.22), encoded by k141_39_43.
- L-alanine-L-glutamate + H2O → L-Alanine + L-Glutamate in the cytosol. L-alanyl-gamma-L-glutamate peptidase (EC 3.4.13.18), no gene assigned.
- H2O + Three disacharide linked murein units (tetrapeptide crosslinked tetrapeptide (A2pm->D-ala) & tetrapeptide corsslinked tetrapeptide (A2pm->D-ala)) (middle of chain) → Three disacharide linked murein units (tetrapeptide crosslinked tetrapeptide (A2pm->D-ala), one uncrosslinked tetrapaptide) (middle of chain) in the periplasm. Murein D,D-endopeptidase (murein4px4px4p) (periplasm), no gene assigned.
- Three disacharide linked murein units (tetrapeptide crosslinked tetrapeptide (A2pm->D-ala), one uncrosslinked tetrapaptide) (middle of chain) → N-Acetyl-D-glucosamine(anhydrous)N-Acetylmuramyl-tetrapeptide + Two disacharide linked murein units, tetrapeptide corsslinked tetrapeptide (A2pm->D-ala) (middle of chain) in the periplasm. Murein lytic transglycosylase (murein4px4p4p) (periplasm), encoded by k141_3_116.
- N-Acetyl-D-glucosamine(anhydrous)N-Acetylmuramyl-tetrapeptide + H2O → L-alanine-D-glutamate-meso-2,6-diaminoheptanedioate-D-alanine + N-Acetyl-D-glucosamine(anhydrous)N-Acetylmuramic acid in the periplasm. N-Acetyl-D-glucosamine(anhydrous)N-Acetylmuramyl-tetrapeptide amidase (periplasm), no gene assigned.
- L-alanine-D-glutamate-meso-2,6-diaminoheptanedioate-D-alanine [periplasm] + ATP [cytosol] + H2O [cytosol] → L-alanine-D-glutamate-meso-2,6-diaminoheptanedioate-D-alanine [cytosol] + ADP [cytosol] + H+ [cytosol] + Phosphate [cytosol]. Tetrapeptide (LalaDgluMdapDala) transport via ABC system (periplasm), encoded by k141_52_101 or (k141_52_101 and k141_67_16) or (k141_52_101 and k141_52_55 and k141_67_17) or (k141_52_101 and k141_67_16 and k141_67_17) or (k141_67_13 and k141_67_16 and k141_67_17).
- L-alanine-D-glutamate-meso-2,6-diaminoheptanedioate-D-alanine + ATP + UDP-N-acetylmuramate → ADP + H+ + Phosphate + UDP-N-acetylmuramoyl-L-alanyl-D-gamma-glutamyl-meso-2,6-diaminopimelate-D-alanine in the cytosol. UDP-N-acetylmuramate:L-alanyl-gamma-D-glutamyl-meso-diaminopimelate-D-alanine ligase, encoded by k141_52_127.
- H2O + UDP-N-acetylmuramoyl-L-alanyl-D-gamma-glutamyl-meso-2,6-diaminopimelate-D-alanine → D-Alanine + UDP-N-acetylmuramoyl-L-alanyl-D-gamma-glutamyl-meso-2,6-diaminopimelate in the cytosol. UDP-N-acetylmuramoyl-L-alanyl-D-gamma-glutamyl-meso-2,6-diaminopimelate-D-alanine L,D-carboxypeptidase, no gene assigned.
- N-Acetyl-D-glucosamine(anhydrous)N-Acetylmuramyl-tetrapeptide [periplasm] + H+ [periplasm] → N-Acetyl-D-glucosamine(anhydrous)N-Acetylmuramyl-tetrapeptide [cytosol] + H+ [cytosol]. GlcNAc-anhMurNAc tetrapeptide transport in via proton symport (periplasm), no gene assigned.
- N-Acetyl-D-glucosamine(anhydrous)N-Acetylmuramyl-tetrapeptide + H2O → N-Acetyl-D-glucosamine + 1,6-anhydrous-N-Acetylmuramyl-tetrapeptide in the cytosol. N-Acetyl-D-glucosamine(anhydrous)N-Acetylmuramyl-tetrapeptide beta -1,4-N-acetylglucosaminidase, encoded by k141_52_118.
- N-Acetyl-D-glucosamine + ATP → N-Acetyl-D-glucosamine 6-phosphate + ADP + H+ in the cytosol. N-acetylglucosamine kinase (EC 2.7.1.59), no gene assigned.
- 1,6-anhydrous-N-Acetylmuramyl-tetrapeptide + H2O → L-alanine-D-glutamate-meso-2,6-diaminoheptanedioate-D-alanine + 1,6-anhydrous-N-Acetylmuramate in the cytosol. Anhydrous-N-Acetylmuramyl-tetrapeptide amidase, no gene assigned.
- 1,6-anhydrous-N-Acetylmuramate + ATP + H2O → N-acetylmuramate 6-phosphate + ADP + H+ in the cytosol. 1,6-anhydrous-N-Acetylmuramate kinase, no gene assigned.
- H2O + Two disacharide linked murein units, tetrapeptide corsslinked tetrapeptide (A2pm->D-ala) (middle of chain) → Two linked disacharide tetrapeptide murein units (uncrosslinked, middle of chain) in the periplasm. Murein D,D-endopeptidase (murein4px4p) (periplasm), no gene assigned.
- Two linked disacharide tetrapeptide murein units (uncrosslinked, middle of chain) → 2 N-Acetyl-D-glucosamine(anhydrous)N-Acetylmuramyl-tetrapeptide in the periplasm. Murein lytic transglycosylase (murein4p4p) (periplasm), encoded by k141_3_116.
- H2O + Two disacharide linked murein units, tripeptide crosslinked tripeptide (A2pm->A2pm) (middle of chain) → Two linked disacharide tripeptide murein units (uncrosslinked, middle of chain) in the periplasm. Murein L,D-endopeptidase (murein3px3p) (periplasm), no gene assigned.
- Two linked disacharide tripeptide murein units (uncrosslinked, middle of chain) → 2 N-Acetyl-D-glucosamine(anhydrous)N-Acetylmuramyl-tripeptide in the periplasm. Murein lytic transglycosylase (murein3p3p) (periplasm), encoded by k141_3_116.
- N-Acetyl-D-glucosamine(anhydrous)N-Acetylmuramyl-tripeptide + H2O → L-alanine-D-glutamate-meso-2,6-diaminoheptanedioate + N-Acetyl-D-glucosamine(anhydrous)N-Acetylmuramic acid in the periplasm. N-Acetyl-D-glucosamine(anhydrous)N-Acetylmuramyl-tripeptide amidase (periplasm), no gene assigned.
- L-alanine-D-glutamate-meso-2,6-diaminoheptanedioate [periplasm] + ATP [cytosol] + H2O [cytosol] → L-alanine-D-glutamate-meso-2,6-diaminoheptanedioate [cytosol] + ADP [cytosol] + H+ [cytosol] + Phosphate [cytosol]. Tripeptide (LalaDgluMdap) transport via ABC system (periplasm), encoded by k141_52_101 or (k141_52_101 and k141_52_55 and k141_64_13) or (k141_52_101 and k141_64_13 and k141_67_16) or (k141_52_101 and k141_67_16 and k141_67_17) or (k141_64_13 and k141_67_13 and k141_67_16).
- L-alanine-D-glutamate-meso-2,6-diaminoheptanedioate + ATP + UDP-N-acetylmuramate → ADP + H+ + Phosphate + UDP-N-acetylmuramoyl-L-alanyl-D-gamma-glutamyl-meso-2,6-diaminopimelate in the cytosol. UDP-N-acetylmuramate:L-alanyl-gamma-D-glutamyl-meso-diaminopimelate ligase, encoded by k141_52_127.
- N-Acetyl-D-glucosamine(anhydrous)N-Acetylmuramyl-tripeptide [periplasm] + H+ [periplasm] → N-Acetyl-D-glucosamine(anhydrous)N-Acetylmuramyl-tripeptide [cytosol] + H+ [cytosol]. GlcNAc-anhMurNAc tripeptide transport in via proton symport (periplasm), no gene assigned.
- N-Acetyl-D-glucosamine(anhydrous)N-Acetylmuramyl-tripeptide + H2O → L-alanine-D-glutamate-meso-2,6-diaminoheptanedioate + N-Acetyl-D-glucosamine(anhydrous)N-Acetylmuramic acid in the cytosol. N-Acetyl-D-glucosamine(anhydrous)N-Acetylmuramyl-tripeptide amidase, no gene assigned.
- N-Acetyl-D-glucosamine(anhydrous)N-Acetylmuramic acid + H2O → N-Acetyl-D-glucosamine + 1,6-anhydrous-N-Acetylmuramate in the cytosol. N-Acetyl-D-glucosamine(anhydrous)N-Acetylmuramyl beta -1,4-N-acetylglucosaminidase, encoded by k141_52_118.
- N-Acetyl-D-glucosamine(anhydrous)N-Acetylmuramyl-tripeptide + H2O → N-Acetyl-D-glucosamine + 1,6-anhydrous-N-Acetylmuramyl-tripeptide in the cytosol. N-Acetyl-D-glucosamine(anhydrous)N-Acetylmuramyl-tripeptide beta -1,4-N-acetylglucosaminidase, encoded by k141_52_118.
- 1,6-anhydrous-N-Acetylmuramyl-tripeptide + H2O → L-alanine-D-glutamate-meso-2,6-diaminoheptanedioate + 1,6-anhydrous-N-Acetylmuramate in the cytosol. Anhydrous-N-Acetylmuramyl-tripeptide amidase, no gene assigned.
- Two linked disacharide tetrapeptide and tripeptide murein units (uncrosslinked, middle of chain) → N-Acetyl-D-glucosamine(anhydrous)N-Acetylmuramyl-tripeptide + N-Acetyl-D-glucosamine(anhydrous)N-Acetylmuramyl-tetrapeptide in the periplasm. Murein lytic transglycosylase (murein4p3p) (periplasm), encoded by k141_3_116.

Subsystem: Murein Recycling